One subsystem of C_beijerinckii_13821 (DriesClose/Validation-PaRMMoSaHN), a genome-scale metabolic model of an organism or community that the file does not name: 24 reactions and 13 genes.

1. acetyl-CoA:oxaloacetate C-acetyltransferase (thioester-hydrolysing), EC 2.3.3.3, 2.3.3.16, 2.3.3.1, 4.1.3.7
   H2O + Acetyl-CoA + Oxaloacetate -> H+ + CoA + Citrate  (cytosol)
   Genes: EGBHEG_22810

2. citrate hydroxymutase, EC 4.2.1.3, 4.2.1.4
   Citrate <-> Isocitrate  (cytosol)
   Genes: EGBHEG_22805

3. Isocitrate:NADP+ oxidoreductase (decarboxylating), EC 1.1.1.42
   NADP + Isocitrate -> CO2 + 2-Oxoglutarate + NADPH  (cytosol)
   Genes: EGBHEG_10395

4. Isocitrate:NADP+ oxidoreductase (decarboxylating), EC 1.1.1.42
   NADP + Isocitrate <-> H+ + NADPH + Oxalosuccinate  (cytosol)
   Genes: EGBHEG_10395

5. oxalosuccinate carboxy-lyase (2-oxoglutarate-forming), EC 1.1.1.42
   H+ + Oxalosuccinate -> CO2 + 2-Oxoglutarate  (cytosol)
   Genes: EGBHEG_10395

6. Isocitrate:NADP+ oxidoreductase, EC 1.1.1.42
   NADP + D-threo-Isocitric acid <-> H+ + NADPH + Oxalosuccinate  (cytosol)
   Genes: EGBHEG_10395

7. Isocitrate:NADP+ oxidoreductase, EC 1.1.1.42
   NADP + D-erythro-Isocitric acid <-> H+ + NADPH + Oxalosuccinate  (cytosol)
   Genes: EGBHEG_10395

8. isocitrate hydro-lyase (cis-aconitate-forming), EC 4.2.1.3, 4.2.1.4
   Isocitrate <-> H2O + cis-Aconitate  (cytosol)
   Genes: EGBHEG_22805

9. citrate hydro-lyase (cis-aconitate-forming), EC 4.2.1.3, 4.2.1.4
   Citrate <-> H2O + cis-Aconitate  (cytosol)
   Genes: EGBHEG_22805

10. isocitrate hydro-lyase (cis-aconitate-forming), EC 4.2.1.3, 4.2.1.4
   D-threo-Isocitric acid <-> H2O + cis-Aconitate  (cytosol)
   Genes: EGBHEG_22805

11. isocitrate hydro-lyase (cis-aconitate-forming), EC 4.2.1.3, 4.2.1.4
   D-erythro-Isocitric acid <-> H2O + cis-Aconitate  (cytosol)
   Genes: EGBHEG_22805

12. citrate hydroxymutase, EC 4.2.1.3, 4.2.1.4
   Citrate <-> D-threo-Isocitric acid  (cytosol)
   Genes: EGBHEG_22805

13. Isocitrate:NADP+ oxidoreductase (decarboxylating), EC 1.1.1.42
   NADP + D-threo-Isocitric acid -> CO2 + 2-Oxoglutarate + NADPH  (cytosol)
   Genes: EGBHEG_10395

14. citrate hydroxymutase, EC 4.2.1.3, 4.2.1.4
   Citrate <-> D-erythro-Isocitric acid  (cytosol)
   Genes: EGBHEG_22805

15. Isocitrate:NADP+ oxidoreductase (decarboxylating), EC 1.1.1.42
   NADP + D-erythro-Isocitric acid -> CO2 + 2-Oxoglutarate + NADPH  (cytosol)
   Genes: EGBHEG_10395

16. (S)-malate hydro-lyase (fumarate-forming), EC 4.2.1.2
   L-Malate <-> H2O + Fumarate  (cytosol)
   Genes: EGBHEG_02865 or EGBHEG_15415 or EGBHEG_15620

17. fumarate reductase, EC 1.3.5.4
   Fumarate + Menaquinol 8 -> Succinate + Menaquinone 8  (cytosol)
   Genes: (EGBHEG_01485 or EGBHEG_01490) and EGBHEG_10445 and (EGBHEG_12410 or EGBHEG_13020) and EGBHEG_17090

18. Succinate:CoA ligase (ADP-forming), EC 6.2.1.5
   ATP + CoA + Succinate <-> Phosphate + ADP + Succinyl-CoA  (cytosol)
   Genes: EGBHEG_04455

19. fumarate reductase complex (i.e. FRD, involved in anaerobic respiration, repressed in aerobic respiration), EC 1.3.5.1
   Succinate + Ubiquinone-8 -> Fumarate + Ubiquinol-8  (cytosol)
   Genes: EGBHEG_17090

20. fumarate reductase, EC 1.3.5.4
   Fumarate + 2-Demethylmenaquinol 8 -> Succinate + 2-Demethylmenaquinone 8  (cytosol)
   Genes: (EGBHEG_01485 or EGBHEG_01490) and EGBHEG_10445 and (EGBHEG_12410 or EGBHEG_13020) and EGBHEG_17090

21. Succinic dehydrogenase, EC 1.3.5.1
   Succinate + Ubiquinone-6 -> Fumarate + Ubiquinol-6  (cytosol)
   Genes: EGBHEG_17090

22. succinate dehydrogenase (menaquinol 7:0 proton), EC 1.3.5.4
   Fumarate [cytosol] + mql7 [extracellular space] <-> Succinate [cytosol] + Menaquinone 7 [extracellular space]
   Genes: (EGBHEG_01485 or EGBHEG_01490) and EGBHEG_10445 and (EGBHEG_12410 or EGBHEG_13020) and EGBHEG_17090

23. succinate dehydrogenase (methylmenaquinol 7: 0proton), EC 1.3.5.4
   Fumarate [cytosol] + methymenaquinol 7 [extracellular space] -> Succinate [cytosol] + methylmenaquinone 7 [extracellular space]
   Genes: (EGBHEG_01485 or EGBHEG_01490) and EGBHEG_10445 and (EGBHEG_12410 or EGBHEG_13020) and EGBHEG_17090

24. Itaconate:CoA ligase (ADP-forming), EC 6.2.1.5
   H+ + ATP + CoA + Itaconate <-> Phosphate + ADP + Itaconyl-CoA  (cytosol)
   Genes: EGBHEG_04455

Genes: EGBHEG_10395, EGBHEG_22810, EGBHEG_04455, EGBHEG_02865, EGBHEG_15415, EGBHEG_15620, EGBHEG_22805, EGBHEG_01485, EGBHEG_01490, EGBHEG_10445, EGBHEG_12410, EGBHEG_13020, EGBHEG_17090

Subsystem: methylaspartate cycle